One subsystem of 1308.1128 (emmamglass/ProbioticsAndWomensHealth), a genome-scale metabolic model of Streptococcus thermophilus: 15 reactions and 20 genes.
The model file names no subsystems; reactions are grouped by the subsystem or pathway that their identifiers have in BiGG, VMH, KEGG or MetaCyc, so a group may be only a fragment of its pathway.
The model names genes by KEGG entries, such as sths:AVT04_07690. These are probably homologs, not this organism's own genes.

- ATP + NAD <=> NADP + ADP + H+ in the cytosol. Rxnbwi-19.X (EC 2.7.1.23), encoded by sths:AVT04_07690.
- H2O + NAD => AMP + 2 H+ + Nicotinamide ribonucleotide in the cytosol. NAD diphosphatase (EC 3.6.1.22, 3.6.1.9), encoded by hay:C3V42_02780.
- Nicotinamide ribonucleotide + H2O <=> N-Ribosylnicotinamide + Phosphate in the cytosol. Nicotinamide ribonucleotide phosphohydrolase (EC 3.1.3.5), encoded by stl:stu0979 or paee:R70331_06225 or llm:llmg_0192 or bih:BIP78_1623.
- Phosphate + N-Ribosylnicotinamide <=> Nicotinamide + H+ + Ribose 1-phosphate in the cytosol. N-Ribosylnicotinamide:orthophosphate ribosyltransferase (EC 2.4.2.1), encoded by sths:AVT04_09230 or sths:AVT04_09245.
- H2O + Nicotinamide <=> NH3 + Niacin in the cytosol. Nicotinamidase (EC 3.5.1.19, 3.5.1.4), encoded by tep:TepRe1_1603.
- PPi + Nicotinate ribonucleotide <=> PRPP + Niacin in the cytosol. Nicotinate Phosphoribosyltransferase (EC 2.4.2.11), encoded by sths:AVT04_03690 or aaxa:NCTC10138_01451.
- Nicotinate D-ribonucleoside + Phosphate <=> H+ + Niacin + Ribose 1-phosphate in the cytosol. Nicotinate D-ribonucleoside:orthophosphate ribosyltransferase (EC 2.4.2.1), encoded by sths:AVT04_09230 or sths:AVT04_09245.
- ATP + N-Ribosylnicotinamide <=> ADP + H+ + Nicotinamide ribonucleotide in the cytosol. ATP:N-ribosylnicotinamide 5'-phosphotransferase (EC 2.7.1.22), encoded by smf:Smon_0517 or sths:AVT04_02740.
- H2O + Nicotinamide ribonucleotide <=> NH3 + Nicotinate ribonucleotide in the cytosol. Nicotinamide-D-ribonucleotide amidohydrolase (EC 3.5.1.42), encoded by stl:stu0059.
- Nicotinate ribonucleotide + H2O => Nicotinate D-ribonucleoside + Phosphate in the cytosol. Nicotinate D-ribonucleotide phosphohydrolase (EC 3.1.3.5), encoded by stl:stu0979 or paee:R70331_06225 or llm:llmg_0192 or bih:BIP78_1623.
- Deamido-NAD + H2O <=> AMP + 2 H+ + Nicotinate ribonucleotide in the cytosol. Deamino-NAD+ nucleotidohydrolase (EC 3.6.1.22, 3.6.1.9), encoded by hay:C3V42_02780.
- ATP + Nicotinate ribonucleotide => PPi + Deamido-NAD in the cytosol. Atp:Nicotinamide-Nucleotide Adenylyltransferase, Nucleus (EC 2.7.7.1, 2.7.7.18), encoded by stc:str1619 or obj:EIO64_03080 or smf:Smon_0517 or mul:MUL_3692 or tbv:H9L17_07660 or sths:AVT04_02740.
- ATP + NH3 + Deamido-NAD => NAD + PPi + AMP + 2 H+ in the cytosol. Nad(+) Synthetase (EC 6.3.1.5, 6.3.5.1), encoded by stc:str0227.
- ATP + Nicotinamide ribonucleotide <=> NAD + PPi in the cytosol. Atp:Nicotinamide-Nucleotide Adenylyltransferase, Nucleus (EC 2.7.7.1, 2.7.7.18), encoded by stc:str1619 or obj:EIO64_03080 or smf:Smon_0517 or mul:MUL_3692 or tbv:H9L17_07660 or sths:AVT04_02740.
- Iminoaspartate + Glycerone-phosphate => Quinolinate + 2 H2O + Phosphate + H+ in the cytosol. Quinolinate Synthase (EC 2.5.1.72), encoded by saga:M5M_19155.

Genes: stl:stu0979, paee:R70331_06225, llm:llmg_0192, bih:BIP78_1623, stl:stu0059, sths:AVT04_03690, aaxa:NCTC10138_01451, sths:AVT04_07690, hay:C3V42_02780, saga:M5M_19155, sths:AVT04_09230, sths:AVT04_09245, stc:str1619, obj:EIO64_03080, smf:Smon_0517, mul:MUL_3692, tbv:H9L17_07660, sths:AVT04_02740, tep:TepRe1_1603, stc:str0227

Subsystem: Nicotinate and nicotinamide metabolism